Inositol phosphate metabolism in Escherichia coli O157 H str 493 89
Subsystem of AGORA2 Escherichia coli O157 H str 493 89, a genome-scale metabolic model of Escherichia coli O157 H str 493 89, version 2.01. It holds 3 reactions and 1 gene.

reaction | equation | compartment | EC | gene rule | PMID
MI1PP: Myo-Inositol 1-Phosphatase | H2O + 1D-myo-inositol 1-phosphate(2-) -> myo-inositol + phosphate | cytosol | 3.1.3.25 | KEQ_RS0104120 | -
MI3PP: Myo-Inositol 3-Phosphatase | H2O + 1D-myo-inositol 3-phosphate(2-) -> myo-inositol + phosphate | cytosol | 3.1.3.25 | KEQ_RS0104120 | -
MI4PP: Myo-Inositol 4-Phosphatase | H2O + 1D-myo-inositol 4-phosphate(2-) -> myo-inositol + phosphate | cytosol | 3.1.3.25 | KEQ_RS0104120 | -